# Mycolic acid biosynthesis - Virgibacillus sp. MSP4-1
KEGG pathway vim00074
Organism: Virgibacillus sp. MSP4-1 (Prokaryotes > Bacteria > Bacilli > Virgibacillus)
Genes are placed on KEGG's reference pathway by orthology. The organism may not use every step.
Class: Metabolism > Lipid metabolism

Reactions:
* Malonyl-CoA + Acyl-carrier protein => Malonyl-[acyl-carrier protein]. Malonyl-CoA + Acyl-carrier protein <=> CoA + Malonyl-[acyl-carrier protein] (R01626, EC 2.3.1.39). Catalysed by [acyl-carrier-protein] S-malonyltransferase: fabD (GWK91_04310).
* Apo-[acyl-carrier protein] => Acyl-carrier protein. CoA + Apo-[acyl-carrier protein] <=> Adenosine 3',5'-bisphosphate + Acyl-carrier protein (R01625, EC 2.7.8.7). Catalysed by holo-[acyl-carrier protein] synthase: acpS (GWK91_14820).

Other genes on the map:
* acpP (GWK91_04320): acyl carrier protein [K02078]
